Pathway: Thiamine metabolism - Escherichia coli P12b
KEGG pathway elp00730
Organism: Escherichia coli P12b (Prokaryotes > Bacteria > Enterobacteria > Escherichia)
The steps and any description are KEGG's general ones. This genome's genes are matched to them by orthology.
Class: Metabolism > Metabolism of cofactors and vitamins

## Thiamine salvage pathway, HMP/HET => TMP (module M00899, complete in this genome)
Step 1: 5-(2-Hydroxyethyl)-4-methylthiazole => 4-Methyl-5-(2-phosphooxyethyl)thiazole. ATP + 5-(2-Hydroxyethyl)-4-methylthiazole <=> ADP + 4-Methyl-5-(2-phosphooxyethyl)thiazole (R04448, EC 2.7.1.50). Catalysed by hydroxyethylthiazole kinase: thiM (P12B_c2202).
Step 2: New starting compound: 4-Amino-5-hydroxymethyl-2-methylpyrimidine => 4-Amino-2-methyl-5-(phosphooxymethyl)pyrimidine. ATP + 4-Amino-5-hydroxymethyl-2-methylpyrimidine <=> ADP + 4-Amino-2-methyl-5-(phosphooxymethyl)pyrimidine (R03471, EC 2.7.1.49). Catalysed by hydroxymethylpyrimidine/phosphomethylpyrimidine kinase: thiD (P12B_c2201).
Step 3: 4-Amino-2-methyl-5-(phosphooxymethyl)pyrimidine => 4-Amino-5-hydroxymethyl-2-methylpyrimidine diphosphate. ATP + 4-Amino-2-methyl-5-(phosphooxymethyl)pyrimidine <=> ADP + 4-Amino-5-hydroxymethyl-2-methylpyrimidine diphosphate (R04509, EC 2.7.4.7). Catalysed by hydroxymethylpyrimidine/phosphomethylpyrimidine kinase: thiD.
Step 4: 4-Amino-5-hydroxymethyl-2-methylpyrimidine diphosphate + 4-Methyl-5-(2-phosphooxyethyl)thiazole => Thiamin monophosphate. 4-Amino-5-hydroxymethyl-2-methylpyrimidine diphosphate + 4-Methyl-5-(2-phosphooxyethyl)thiazole <=> Diphosphate + Thiamin monophosphate (R03223, EC 2.5.1.3). Catalysed by thiamine-phosphate pyrophosphorylase: thiE (P12B_c4105).

## Thiamine biosynthesis, prokaryotes, AIR (+ DXP/tyrosine) => TMP/TPP (module M00127, partly present)
Step 1: Sulfur-carrier protein => Adenylyl-[sulfur-carrier protein]. Sulfur-carrier protein + ATP <=> Adenylyl-[sulfur-carrier protein] + Diphosphate (R07459, EC 2.7.7.73). Catalysed by sulfur carrier protein ThiS adenylyltransferase: thiF (P12B_c4104).
Step 2: Adenylyl-[sulfur-carrier protein] => Thiocarboxy-[sulfur-carrier protein]. [Enzyme]-S-sulfanylcysteine + Adenylyl-[sulfur-carrier protein] + Reduced acceptor <=> AMP + Thiocarboxy-[sulfur-carrier protein] + [Enzyme]-cysteine + Acceptor (R07461, EC 2.8.1.4). Catalysed by tRNA uracil 4-sulfurtransferase: thiI (P12B_c0435).
Step 3: New starting compound: L-Tyrosine => Iminoglycine. L-Tyrosine + S-Adenosyl-L-methionine + Reduced acceptor <=> Iminoglycine + 4-Cresol + 5'-Deoxyadenosine + L-Methionine + Acceptor (R10246, EC 4.1.99.19). Catalysed by 2-iminoacetate synthase: thiH (P12B_c4102).
Step 4: 1-Deoxy-D-xylulose 5-phosphate + Iminoglycine + Thiocarboxy-[sulfur-carrier protein] => 2-[(2R,5Z)-2-Carboxy-4-methylthiazol-5(2H)-ylidene]ethyl phosphate. 1-Deoxy-D-xylulose 5-phosphate + Iminoglycine + Thiocarboxy-[sulfur-carrier protein] <=> 2-[(2R,5Z)-2-Carboxy-4-methylthiazol-5(2H)-ylidene]ethyl phosphate + Sulfur-carrier protein + 2 H2O (R10247, EC 2.8.1.10). Catalysed by thiazole synthase: thiG (P12B_c4103).
Step 5: 2-[(2R,5Z)-2-Carboxy-4-methylthiazol-5(2H)-ylidene]ethyl phosphate => 2-(2-Carboxy-4-methylthiazol-5-yl)ethyl phosphate. Reaction R09977. No gene is listed for this step.
Step 6: New starting compound: Aminoimidazole ribotide => 4-Amino-2-methyl-5-(phosphooxymethyl)pyrimidine. Aminoimidazole ribotide + S-Adenosyl-L-methionine <=> 4-Amino-2-methyl-5-(phosphooxymethyl)pyrimidine + 5'-Deoxyadenosine + L-Methionine + Formate + CO (R03472, EC 4.1.99.17). Catalysed by phosphomethylpyrimidine synthase: thiC (P12B_c4106).
Step 7: 4-Amino-2-methyl-5-(phosphooxymethyl)pyrimidine => 4-Amino-5-hydroxymethyl-2-methylpyrimidine diphosphate. Reaction R04509 (thiD), as in step 3 of module M00899.
Step 8: 4-Amino-5-hydroxymethyl-2-methylpyrimidine diphosphate + 2-(2-Carboxy-4-methylthiazol-5-yl)ethyl phosphate => Thiamin monophosphate. 4-Amino-5-hydroxymethyl-2-methylpyrimidine diphosphate + 2-(2-Carboxy-4-methylthiazol-5-yl)ethyl phosphate <=> Thiamin monophosphate + Diphosphate + CO2 (R10712, EC 2.5.1.3). Catalysed by thiamine-phosphate pyrophosphorylase: thiE.
Step 9: Thiamin monophosphate => Thiamin diphosphate. ATP + Thiamin monophosphate <=> ADP + Thiamin diphosphate (R00617, EC 2.7.4.16). Catalysed by thiamine-monophosphate kinase: thiL (P12B_c0429).

## Further reactions
  Thiamin monophosphate => Thiamine. Thiamin monophosphate + H2O <=> Thiamine + Orthophosphate (R02135, EC 3.1.3.1, 3.1.3.100). Catalysed by alkaline phosphatase: phoA (P12B_c0399); ribosome biogenesis GTPase / thiamine phosphate phosphatase: P12B_c4258.
  Thiamin diphosphate => Thiamin monophosphate. Thiamin diphosphate + H2O <=> Thiamin monophosphate + Orthophosphate (R00615, EC 3.6.1.-). Catalysed by ribosome biogenesis GTPase / thiamine phosphate phosphatase: P12B_c4258.
  Thiamin diphosphate => Thiamin triphosphate. Thiamin diphosphate + ADP <=> Thiamin triphosphate + AMP (R11319, EC 2.7.4.3). Catalysed by adenylate kinase: P12B_c0486.
  Thiamine => Thiamin monophosphate. ATP + Thiamine <=> ADP + Thiamin monophosphate (R02134, EC 2.7.1.89). Catalysed by thiamine kinase: thiK (P12B_c2001).
  D-Glyceraldehyde 3-phosphate + Pyruvate => 1-Deoxy-D-xylulose 5-phosphate. Pyruvate + D-Glyceraldehyde 3-phosphate <=> 1-Deoxy-D-xylulose 5-phosphate + CO2 (R05636, EC 2.2.1.7). Catalysed by 1-deoxy-D-xylulose-5-phosphate synthase: P12B_c0432.
  [Enzyme]-cysteine + L-Cysteine => [Enzyme]-S-sulfanylcysteine. [Enzyme]-cysteine + L-Cysteine <=> [Enzyme]-S-sulfanylcysteine + L-Alanine (R07460, EC 2.8.1.7). Catalysed by cysteine desulfurase: yfhO (P12B_c2630).

## Modules complete in this genome
  Thiamine salvage pathway, HMP/HET => TMP (M00899)
